One subsystem of AGORA2 Streptococcus agalactiae FSL S3 654, a genome-scale metabolic model of Streptococcus agalactiae FSL S3 654, version 2.01: 17 reactions and 18 genes.

- 3,4-Dihydroxypyridine + O-Acetyl-L-serine ⇌ 3-(3,4-Dihydroxypyridin-1-yl)-L-alanine + Acetate + 2 H+ in the cytosol. O3-Acetyl-L-serine acetate-lyase (adding 3,4-dihydroxypyridin-1-yl), encoded by SAG0009_RS0110670 or WP_000262519.1.
- L-aspartate + ATP → 4-Phospho-L-aspartate + ADP in the cytosol. aspartate kinase, irreversible, encoded by 1154773.3.816.peg.
- L-Aspartate 4-semialdehyde + NADP+ + phosphate ⇌ 4-Phospho-L-aspartate + H+ + NADPH in the cytosol. aspartate-semialdehyde dehydrogenase (EC 1.2.1.11), encoded by 1154773.3.200_2.peg.
- Choline + NAD+ → betaine aldehyde + H+ + NADH in the cytosol. choline dehydrogenase (EC 1.1.1.-, 1.1.1.1), encoded by SAG0009_RS0104845 or WP_001200715.1 or SAG0009_RS0104840.
- S-Aminomethyldihydrolipoylprotein + 5,6,7,8-Tetrahydrofolate → Dihydrolipolprotein + 5,10-Methylenetetrahydrofolate + Ammonium in the cytosol. glycine cleavage complex (EC 2.1.2.10), encoded by WP_000717515.1 or SAG0009_RS0109690.
- L-serine + 5,6,7,8-Tetrahydrofolate ⇌ Glycine + H2O + 5,10-Methylenetetrahydrofolate in the cytosol. Glycine Hydroxymethyltransferase, Reversible (EC 2.1.2.1), encoded by 1154773.3.1984.peg.
- L-threonine ⇌ Acetaldehyde + Glycine in the cytosol. Threonine Aldolase (EC 4.1.2.5), encoded by 1154773.3.259.peg.
- H+ + 3-hydroxypyruvate + NADH ⇌ D-glycerate + NAD+ in the cytosol. glycerate dehydrogenase (EC 1.1.1.29), encoded by SAG0009_RS0102845 or SAG0009_RS0102845 or SAG0009_RS0102845.
- H+ + 3-hydroxypyruvate + NADPH ⇌ D-glycerate + NADP+ in the cytosol. Glycerate dehydrogenase (NADP) (EC 1.1.1.79, 1.1.1.81), encoded by SAG0009_RS0102845 or SAG0009_RS0102845.
- L-homoserine + NAD+ ⇌ L-Aspartate 4-semialdehyde + H+ + NADH in the cytosol. homoserine dehydrogenase (NADH) (EC 1.1.1.3), encoded by 1154773.3.2279.peg.
- L-homoserine + NADP+ ⇌ L-Aspartate 4-semialdehyde + H+ + NADPH in the cytosol. homoserine dehydrogenase (NADPH) (EC 1.1.1.3), encoded by 1154773.3.2279.peg.
- ATP + L-homoserine → ADP + H+ + O-phosphonato-L-homoserine(2-) in the cytosol. homoserine kinase (EC 2.7.1.39), encoded by 1154773.3.2280_6.peg.
- H2O + O-phosphonato-L-homoserine(2-) → phosphate + L-threonine in the cytosol. Threonine Synthase (EC 4.2.3.1), encoded by 1154773.3.925.peg.
- L-threonine → 2-Oxobutanoate + Ammonium in the cytosol. L-Threonine Deaminase (EC 4.3.1.19), no gene assigned.
- 3-Phospho-D-glycerate + NAD+ ⇌ 3-phosphonatooxypyruvate(3-) + H+ + NADH in the cytosol. 3-Phospho-D-glycerateNAD+ 2-oxidoreductase (EC 1.1.1.95), encoded by 1154773.3.1059.peg.
- 3-phosphonatooxypyruvate(3-) + L-glutamate → 2-Oxoglutarate + O-Phospho-L-serine in the cytosol. Phosphoserine Transaminase (EC 2.6.1.52), encoded by 1154773.3.1057_2.peg.
- H2O + O-Phospho-L-serine → phosphate + L-serine in the cytosol. Phosphoserine Phosphatase (L-Serine) (EC 3.1.3.3), encoded by 1154773.3.2244_4.peg.

Genes: SAG0009_RS0110670, WP_000262519.1, 1154773.3.200_2.peg, 1154773.3.816.peg, SAG0009_RS0104845, WP_001200715.1, SAG0009_RS0104840, WP_000717515.1, SAG0009_RS0109690, 1154773.3.1984.peg, SAG0009_RS0102845, 1154773.3.2279.peg, 1154773.3.2280_6.peg, 1154773.3.1059.peg, 1154773.3.1057_2.peg, 1154773.3.2244_4.peg, 1154773.3.259.peg, 1154773.3.925.peg

Subsystem: Glycine, serine, alanine, and threonine metabolism